Cysteine and methionine metabolism in Cellulosimicrobium cellulans
Subsystem of 1710.44 (emmamglass/ProbioticsAndWomensHealth), a genome-scale metabolic model of Cellulosimicrobium cellulans. It holds 28 reactions and 32 genes.
The model file names no subsystems; reactions are grouped by the subsystem or pathway that their identifiers have in BiGG, VMH, KEGG or MetaCyc, so a group may be only a fragment of its pathway.
Gene identifiers with a prefix, such as cet:B8281_07180, appear to be sequence matches in KEGG and can belong to other species.

reaction | equation | compartment | EC | gene rule | PMID
rxn33981_c: Homoserine O-Succinyltransferase | L-Homoserine + Succinyl-CoA => O-Succinyl-L-homoserine + CoA | cytosol | 2.3.1.46 | cet:B8281_07180 | -
rxn27994_c: METBALT-RXN | H2O + O-Succinyl-L-homoserine => NH3 + Succinate + H+ + 2-Oxobutyrate | cytosol | 2.5.1.48, 4.3.1.- | cet:B8281_08480 or cet:B8281_10230 | -
rxn28045_c: O-Succinylhomoserine (Thiol)-Lyase | L-Cysteine + O-Succinyl-L-homoserine => (2R)-2-azaniumyl-4-{[(2R)-2-azaniumyl-2-carboxylatoethyl]sulfanyl}butanoate + Succinate + H+ | cytosol | 2.5.1.48, 4.2.99.9 | cet:B8281_08480 or cet:B8281_10230 | -
rxn30634_c: Beta-cystathionase | H2O + (2R)-2-azaniumyl-4-{[(2R)-2-azaniumyl-2-carboxylatoethyl]sulfanyl}butanoate => NH3 + Pyruvate + Homocysteine | cytosol | 4.4.1.8 | cet:B8281_02695 | -
rxn02229_c: 3-Mercaptopyruvate:cyanide sulfurtransferase | Mercaptopyruvate + Sulfite <=> Pyruvate + H2S2O3 | cytosol | 2.8.1.2 | cet:B8281_17445 or cet:B8281_16685 or rop:ROP_30000 | -
rxn01735_c: L-Cystine L-Cysteine-Lyase (Deaminating) | L-Cystine + H2O <=> Thiocysteine + NH3 + Pyruvate | cytosol | 4.4.1.1, 4.4.1.8 | cet:B8281_02695 | -
rxn33400_c: ADENOSYLHOMOCYSTEINASE-RXN | H2O + S-Adenosyl-homocysteine <=> Homocysteine + Adenosine | cytosol | 3.3.1.1 | cet:B8281_08940 | -
rxn35284_c: 5-Methyltetrahydropteroyltriglutamate---Homocysteine S-Methyltransferase | 5-Methyltetrahydropteroyltri-L-glutamate + Homocysteine => Tetrahydropteroyltri-L-glutamate + L-Methionine | cytosol | 2.1.1.14 | cceu:CBR64_07075 or gry:D7I44_01340 | -
rxn28979_c: Methionine Adenosyltransferase | L-Methionine + H2O + ATP => Phosphate + PPi + S-Adenosyl-L-methionine + H+ | cytosol | 2.5.1.6 | cet:B8281_13345 | -
rxn35283_c: DNA (cytosine-5-)-methyltransferase | DNA cytosine + S-Adenosyl-L-methionine <=> DNA 5-methylcytosine + S-Adenosyl-homocysteine + H+ | cytosol | 2.1.1.37 | ank:AnaeK_3948 | -
rxn00143_c: S-Adenosyl-L-homocysteine homocysteinylribohydrolase | H2O + S-Adenosyl-homocysteine <=> S-Ribosylhomocysteine + Adenine | cytosol | 3.2.2.9 | bagr:BA6348_10110 or celz:E5225_11620 | -
rxn30734_c: 5'-methylthioadenosine nucleosidase | 5-Methylthioadenosine + H2O <=> 5-Methylthio-D-ribose + Adenine | cytosol | 3.2.2.16, 3.2.2.9 | bagr:BA6348_10110 or celz:E5225_11620 | -
rxn01022_c: S-Methyl-5'-Thioadenosine:Phosphate S-Methyl-5-Thio-Alpha-D-Ribosyl-Transferase | methylthioribose-1-phosphate + Adenine => Phosphate + 5-Methylthioadenosine | cytosol | 2.4.2.28 | thef:E1B22_09150 | -
rxn28988_c: Putrescine Aminopropyltransferase | S-Adenosylmethioninamine + Putrescine <=> Spermidine + H+ + 5-Methylthioadenosine | cytosol | 2.5.1.16 | cet:B8281_02730 or tht:E2K93_07945 | -
rxn34576_c: S-Adenosylmethioninamine:Spermidine 3-Aminopropyltransferase | Spermine + H+ + 5-Methylthioadenosine <=> Spermidine + S-Adenosylmethioninamine | cytosol | 2.5.1.16, 2.5.1.22 | cet:B8281_02730 or tht:E2K93_07945 | -
rxn32132_c: Adenosylmethionine Decarboxylase | S-Adenosyl-L-methionine + H+ => CO2 + S-Adenosylmethioninamine | cytosol | 4.1.1.50 | cceu:CBR64_09080 | -
rxn32249_c: 2-keto-4-methylthiobutyrate transamination | 4-methylthio 2-oxobutyrate + L-Glutamate <=> 2-Oxoglutarate + L-Methionine | cytosol | 2.6.1.5, 2.6.1.57 | mdv:C5Q96_00430 | -
rxn35345_c: 5-Methyltetrahydrofolate:L-homocysteine S-methyltransferase | Homocysteine + 5-Methyltetrahydrofolate <=> L-Methionine + Tetrahydrofolate | cytosol | 2.1.1.13 | daa:AKL17_2636 or cet:B8281_11530 | -
rxn01303_c: Acetyl-CoA:L-homoserine O-acetyltransferase | Acetyl-CoA + L-Homoserine => O-Acetyl-L-homoserine + CoA | cytosol | 2.3.1.31 | cet:B8281_07180 | -
rxn35281_c: O-Acetyl-L-Homoserine:Hydrogen Sulfide S-(3-Amino-3-Carboxypropyl)Transferase | H2S + O-Acetyl-L-homoserine => Homocysteine + Acetate | cytosol | 2.5.1.49, 4.2.99.10 | cet:B8281_07185 or mgy:MGMSRv2__0393 | -
rxn33298_c: O-Acetyl-L-Homoserine Succinate-Lyase (Adding Cysteine) | L-Cysteine + O-Acetyl-L-homoserine => Acetate + H+ + Cystathionine | cytosol | 2.5.1.48 | cet:B8281_08480 or cet:B8281_10230 | -
rxn27109_c: Serine Acetyltransferase | L-Serine + Acetyl-CoA <=> O-Acetyl-L-serine + CoA | cytosol | 2.3.1.30 | cet:B8281_15320 or vei:Veis_4712 | -
rxn32343_c: Cysteine Synthase | H2S + O-Acetyl-L-serine => Acetate + L-Cysteine | cytosol | 2.5.1.47, 2.5.1.65 | pfla:Pflav_073950 or cet:B8281_15315 | -
rxn33352_c: L-Cysteine Hydrogen-Sulfide-Lyase (Deaminating; Pyruvate-Forming) | H2O + L-Cysteine => NH3 + Pyruvate + H+ + H2S | cytosol | 4.1.99.1, 4.4.1.1, 4.4.1.28 | cet:B8281_02695 | -
rxn04934_c: (R)-2-hydroxyacid:NAD+ oxidoreductase | (2R)-3-Sulfolactate + NAD <=> 3-Sulfopyruvate + NADH + H+ | cytosol | 1.1.1.272, 1.1.1.337 | cet:B8281_17115 | -
rxn04935_c: (R)-2-hydroxyacid:NADP+ oxidoreductase | NADP + (2R)-3-Sulfolactate <=> NADPH + H+ + 3-Sulfopyruvate | cytosol | 1.1.1.272, 1.1.1.338 | cet:B8281_12080 | -
rxn02228_c: 3-Mercaptolactate:NAD+ oxidoreductase | 3-Mercaptolactate + NAD <=> NADH + H+ + Mercaptopyruvate | cytosol | 1.1.1.27 | cet:B8281_03300 or cet:B8281_14635 | -
rxn00426_c: L-Serine hydro-lyase (deaminating) | L-Serine <=> Dehydroalanine + H2O | cytosol | 4.3.1.17 | cet:B8281_04730 | -

Genes: cet:B8281_07180, bagr:BA6348_10110, celz:E5225_11620, cet:B8281_15320, vei:Veis_4712, pfla:Pflav_073950, cet:B8281_15315, cet:B8281_17445, cet:B8281_16685, rop:ROP_30000, cet:B8281_13345, cet:B8281_07185, mgy:MGMSRv2__0393, cet:B8281_17115, cet:B8281_12080, cet:B8281_08940, mdv:C5Q96_00430, ank:AnaeK_3948, cet:B8281_03300, cet:B8281_14635, thef:E1B22_09150, cet:B8281_04730, cet:B8281_02730, tht:E2K93_07945, cet:B8281_08480, cet:B8281_10230, cet:B8281_02695, cceu:CBR64_07075, gry:D7I44_01340, daa:AKL17_2636, cet:B8281_11530, cceu:CBR64_09080